One subsystem of Path2Models BMID000000141662, a genome-scale metabolic model of Lactococcus lactis subsp. lactis (strain KF147): 2 reactions and 3 genes.
The model assigns no subsystems; reactions are grouped by the KEGG pathway of their KEGG reaction, so a group may be only a fragment of its pathway. Arrows are two-way because the pipeline did not curate directions.

1. L-ribulose-5-phosphate 4-epimerase, EC 5.1.3.4
   D-xylulose 5-phosphate(2-) <=> L-ribulose 5-phosphate(2-)  (intracellular)
   Genes: LLKF_1617

2. R07671, EC 2.7.1.69
   ascorbate + Protein N(pi)-phospho-L-histidine <=> Protein histidine + L-ascorbate-6-phosphate  (intracellular)
   Genes: LLKF_1780 or LLKF_1781

Subsystem: Ascorbate and aldarate metabolism